2026097.4 (emmamglass/Gardnerella_Pangenome): Glycolysis / Gluconeogenesis
Organism: Bifidobacteriaceae bacterium VN002
19 reactions and 25 genes.
The model file names no subsystems; reactions are grouped by the subsystem or pathway that their identifiers have in BiGG, VMH, KEGG or MetaCyc, so a group may be only a fragment of its pathway.
The model names genes by KEGG entries, such as gvg:HMPREF0421_20841. These are probably homologs, not this organism's own genes.

reaction | equation | compartment | EC | gene rule | PMID
rxn38034_c: ALCOHOL-DEHYDROG-RXN | Ethanol + NAD <=> Acetaldehyde + NADH + H+ | cytosol | 1.1.1.1, 1.1.1.71 | gvg:HMPREF0421_20841 or gvh:HMPREF9231_0240 | -
rxn38257_c: 3-PGK | 3-Phosphoglycerate + ATP <=> 1,3-Bisphospho-D-glycerate + ADP | cytosol | 2.7.2.3 | gvg:HMPREF0421_20767 or dsd:GD606_04755 | -
rxn38113_c: 3-phosphoglyceraldehyde dehydrogenase | NAD + Phosphate + Glyceraldehyde3-phosphate <=> NADH + H+ + 1,3-Bisphospho-D-glycerate | cytosol | 1.2.1.12, 1.2.1.59 | gvg:HMPREF0421_21168 | -
rxn35234_c: 2-Phospho-D-glycerate 2,3-phosphomutase | 3-Phosphoglycerate <=> 2-Phospho-D-glycerate | cytosol | 5.4.2.1, 5.4.2.11, 5.4.2.12 | bcho:BcFMB_06125 or bths:CNY62_11350 or mib:UY43_C0001G0586 or gvg:HMPREF0421_20538 | -
rxn37953_c: 14-3-2-protein | 2-Phospho-D-glycerate <=> Phosphoenolpyruvate + H2O | cytosol | 4.2.1.11 | gvg:HMPREF0421_20718 | -
rxn35242_c: ATP:pyruvate 2-O-phosphotransferase | ADP + Phosphoenolpyruvate + H+ <=> ATP + Pyruvate | cytosol | 2.7.1.40 | gvg:HMPREF0421_20976 | -
rxn34240_c: (S)-Lactate:NAD+ oxidoreductase | L-Lactate + NAD <=> NADH + Pyruvate + H+ | cytosol | 1.1.1.27 | gva:HMPREF0424_0663 or gvg:HMPREF0421_20527 | -
rxn31361_c: pyruvate dehydrogenase E1 component alpha subunit | Pyruvate + TPP + H+ => CO2 + 2-Hydroxyethyl-ThPP | cytosol | 1.2.4.1, 2.2.1.6, 4.1.1.1 | gvg:HMPREF0421_20896 | -
rxn33867_c: Phosphoglucomutase | Glucose-1-phosphate <=> D-glucose-6-phosphate | cytosol | 5.4.2.2, 5.4.2.5 | stur:STURON_00823 or gva:HMPREF0424_0298 | -
rxn34220_c: Glucose-6-Phosphate Isomerase | D-glucose-6-phosphate <=> beta-D-Glucose 6-phosphate | cytosol | 5.1.3.15, 5.3.1.9 | sniv:SFSGTM_15350 or gvh:HMPREF9231_0314 | -
rxn33486_c: Glucose-6-Phosphate Isomerase | beta-D-Glucose 6-phosphate <=> D-fructose-6-phosphate | cytosol | 5.3.1.9 | sniv:SFSGTM_15350 or gvh:HMPREF9231_0314 | -
rxn33404_c: Glucokinase | ATP + beta-D-Glucose <=> ADP + H+ + beta-D-Glucose 6-phosphate | cytosol | 2.7.1.1, 2.7.1.2 | pmo:Pmob_0855 or gvg:HMPREF0421_20897 or gvg:HMPREF0421_20174 | -
rxn15095_c: Alpha-D-Glucose-1-Phosphate Phosphohydrolase | H2O + Glucose-1-phosphate => Phosphate + ALPHA-D-GLUCOSE | cytosol | 3.1.3.10 | gvh:HMPREF9231_1023 | -
rxn15314_c: Polyphosphate:D-glucose 6-phosphotransferase | ALPHA-D-GLUCOSE => 6-O-phosphonato-alpha-D-glucopyranose | cytosol | 2.7.1.63 | gvg:HMPREF0421_20797 | -
rxn38399_c: RXN-6182 | 6-O-phosphonato-alpha-D-glucopyranose <=> 6-O-phosphonato-beta-D-fructofuranose | cytosol | 5.3.1.9 | sniv:SFSGTM_15350 or gvh:HMPREF9231_0314 | -
rxn38359_c: ATP:alpha-D-glucose 6-phosphotransferase | ATP + ALPHA-D-GLUCOSE <=> ADP + H+ + 6-O-phosphonato-alpha-D-glucopyranose | cytosol | 2.7.1.1, 2.7.1.2 | pmo:Pmob_0855 or gvg:HMPREF0421_20897 or gvg:HMPREF0421_20174 | -
rxn06120_c: Polyphosphate:D-glucose 6-phosphotransferase | beta-D-Glucose => beta-D-Glucose 6-phosphate | cytosol | 2.7.1.63 | gvg:HMPREF0421_20797 | -
rxn38097_c: 1,6-Diphosphofructose aldolase | 1,6-di-O-phosphonato-beta-D-fructofuranose <=> Glycerone-phosphate + Glyceraldehyde3-phosphate | cytosol | 4.1.2.13 | gvg:HMPREF0421_20056 | -
rxn33035_c: Triosephosphate Isomerase | Glyceraldehyde3-phosphate <=> Glycerone-phosphate | cytosol | 5.3.1.1 | gvg:HMPREF0421_20768 | -

Genes: gvg:HMPREF0421_20841, gvh:HMPREF9231_0240, gvg:HMPREF0421_20767, dsd:GD606_04755, bcho:BcFMB_06125, bths:CNY62_11350, mib:UY43_C0001G0586, gvg:HMPREF0421_20538, stur:STURON_00823, gva:HMPREF0424_0298, gvg:HMPREF0421_20718, gvg:HMPREF0421_21168, gvh:HMPREF9231_1023, gvg:HMPREF0421_20797, gva:HMPREF0424_0663, gvg:HMPREF0421_20527, sniv:SFSGTM_15350, gvh:HMPREF9231_0314, gvg:HMPREF0421_20056, gvg:HMPREF0421_20896, gvg:HMPREF0421_20976, pmo:Pmob_0855, gvg:HMPREF0421_20897, gvg:HMPREF0421_20174, gvg:HMPREF0421_20768